Glycine, serine, alanine, and threonine metabolism in Escherichia coli P0304816 13
Subsystem of AGORA2 Escherichia coli P0304816 13, a genome-scale metabolic model of Escherichia coli P0304816 13, version 2.01. It holds 22 reactions and 27 genes.

- ammonioacetone + H2O + O2 -> Hydrogen peroxide + methylglyoxal + Ammonium in the cytosol. Aminoacetone:Oxygen Oxidoreductase (Deaminating) (Flavin-Containing) (EC 1.4.3.21, 1.4.3.4, 1.4.3.6), encoded by ECP030481613_RS14890.
- L-aspartate + ATP -> 4-Phospho-L-aspartate + ADP in the cytosol. aspartate kinase, irreversible, encoded by 1116189.3.4254.peg or 1116189.3.4331.peg or 1116189.3.4800.peg.
- L-Aspartate 4-semialdehyde + NADP+ + phosphate <-> 4-Phospho-L-aspartate + H+ + NADPH in the cytosol. aspartate-semialdehyde dehydrogenase (EC 1.2.1.11), encoded by 1116189.3.2475_2.peg or 1116189.3.3629_2.peg.
- Choline + NAD+ -> betaine aldehyde + H+ + NADH in the cytosol. choline dehydrogenase (EC 1.1.1.-, 1.1.1.1), encoded by ECP030481613_RS22550.
- betaine aldehyde + H2O + NAD+ -> glycine betaine + 2 H+ + NADH in the cytosol. betaine-aldehyde dehydrogenase (EC 1.2.1.8), encoded by ECP030481613_RS22545.
- betaine aldehyde + H2O + NADP+ -> glycine betaine + 2 H+ + NADPH in the cytosol. betaine-aldehyde dehydrogenase (EC 1.2.1.8), encoded by ECP030481613_RS22545.
- L-homoserine + NAD+ <-> L-Aspartate 4-semialdehyde + H+ + NADH in the cytosol. homoserine dehydrogenase (NADH) (EC 1.1.1.3), encoded by 1116189.3.4254_1.peg or 1116189.3.4800_1.peg.
- L-homoserine + NADP+ <-> L-Aspartate 4-semialdehyde + H+ + NADPH in the cytosol. homoserine dehydrogenase (NADPH) (EC 1.1.1.3), encoded by 1116189.3.4254.peg or 1116189.3.4800.peg.
- ATP + L-homoserine -> ADP + H+ + O-phosphonato-L-homoserine(2-) in the cytosol. homoserine kinase (EC 2.7.1.39), encoded by 1116189.3.4801_6.peg.
- H2O + O-phosphonato-L-homoserine(2-) -> phosphate + L-threonine in the cytosol. Threonine Synthase (EC 4.2.3.1), encoded by 1116189.3.4802.peg.
- L-threonine -> Acetaldehyde + Glycine in the cytosol. Threonine aldolase, encoded by 1116189.3.913.peg.
- Glycine + H+ + Lipoylprotein -> S-Aminomethyldihydrolipoylprotein + CO2 in the cytosol. glycine-cleavage complex (EC 1.4.4.2), encoded by ECP030481613_RS09435.
- S-Aminomethyldihydrolipoylprotein + 5,6,7,8-Tetrahydrofolate -> Dihydrolipolprotein + 5,10-Methylenetetrahydrofolate + Ammonium in the cytosol. glycine cleavage complex (EC 2.1.2.10), encoded by ECP030481613_RS09425 and ECP030481613_RS09430.
- Dihydrolipolprotein + NAD+ -> H+ + Lipoylprotein + NADH in the cytosol. glycine-cleavage complex (EC 1.8.1.4), encoded by ECP030481613_RS23440 or (ECP030481613_RS09435 and ECP030481613_RS09430) or (unknown gene and ECP030481613_RS09430 and unknown gene).
- L-serine + 5,6,7,8-Tetrahydrofolate <-> Glycine + H2O + 5,10-Methylenetetrahydrofolate in the cytosol. Glycine Hydroxymethyltransferase, Reversible (EC 2.1.2.1), encoded by 1116189.3.2692.peg.
- Acetyl-CoA + Glycine <-> L-2-amino-3-oxobutanoic acid + CoA in the cytosol. glycine C-acetyltransferase (EC 2.3.1.29), encoded by 1116189.3.3230_5.peg or 1116189.3.3868_4.peg.
- NAD+ + L-threonine -> L-2-amino-3-oxobutanoic acid + H+ + NADH in the cytosol. L-threonine dehydrogenase (EC 1.1.1.103), encoded by 1116189.3.3867.peg.
- L-threonine -> 2-Oxobutanoate + Ammonium in the cytosol. L-Threonine Deaminase (EC 4.3.1.19), encoded by 1116189.3.3369_2.peg or 1116189.3.4072_3.peg.
- 3-Phospho-D-glycerate + NAD+ <-> 3-phosphonatooxypyruvate(3-) + H+ + NADH in the cytosol. 3-Phospho-D-glycerateNAD+ 2-oxidoreductase (EC 1.1.1.95), encoded by 1116189.3.1138.peg.
- 3-phosphonatooxypyruvate(3-) + L-glutamate -> 2-Oxoglutarate + O-Phospho-L-serine in the cytosol. Phosphoserine Transaminase (EC 2.6.1.52), encoded by 1116189.3.951_2.peg.
- H2O + O-Phospho-L-serine -> phosphate + L-serine in the cytosol. Phosphoserine Phosphatase (L-Serine) (EC 3.1.3.3), encoded by 1116189.3.4783_4.peg.
- D-serine -> Ammonium + Pyruvate in the cytosol. d_Serine deaminase (EC 4.3.1.18), encoded by ECP030481613_RS12290.